SRR9205864.asm1 (Gibbons-Lab/2021_microbiome_course_data): Purine metabolism
Organism: an organism or community that the file does not name
10 reactions and 6 genes.
The model file names no subsystems; reactions are grouped by the subsystem or pathway that their identifiers have in BiGG, VMH, KEGG or MetaCyc, so a group may be only a fragment of its pathway.

- DGDP + H+ + Phosphoenolpyruvate → DGTP + Pyruvate in the cytosol. DGTP:pyruvate 2-O-phosphotransferase, cytosol (EC 2.7.1.40), encoded by k141_3691_397.
- ATP + Reduced FMN → DATP + FMN C17H19N4O9P + H2O in the cytosol. ANTDR, encoded by k141_16_42.
- ADP + ATP + 4 H+ → P1,P3-Bis(5-adenosyl) triphosphate + Diphosphate in the cytosol. AP3S, encoded by k141_3467_287.
- H2O + P1,P3-Bis(5-adenosyl) triphosphate → ADP + AMP + 5 H+ in the cytosol. TPHAP, no gene assigned.
- Allantoate + H2O ⇌ (-)-Ureidoglycolate + Urea in the cytosol. ATAH_1, no gene assigned.
- ATP + GTP + 6 H+ → AMP + PppGpp in the cytosol. GDPDPKE, encoded by k141_2617_21.
- H2O + PppGpp → GTP + 7 H+ + Diphosphate in the cytosol. PPGPPDPE, encoded by k141_2617_21.
- ATP + IDP ⇌ ADP + ITP in the cytosol. Nucleoside diphosphate kinase  ATPIDP (EC 2.7.4.6), encoded by k141_16_70 or k141_882_85.
- Reduced FMN + GTP → DGTP + FMN C17H19N4O9P + H2O in the cytosol. RNTR2_2, encoded by k141_16_42.
- DADP + H+ + Phosphoenolpyruvate → DATP + Pyruvate in the cytosol. DATP:pyruvate O2-phosphotransferase Purine metabolism EC:2.7.1.40, encoded by k141_3691_397.